A KEGG organism pathway
Organism: Mycobacteroides abscessus subsp. bolletii 50594 (Prokaryotes > Bacteria > Actinomycetota > Mycobacteroides)
Projected from a reference pathway through KEGG orthologs, so not all of it need apply to this organism.

## Reaction sequence 1
Step 1: 5-Phospho-alpha-D-ribose 1-diphosphate <=> 1-(5-Phospho-D-ribosyl)-ATP. 1-(5-Phospho-D-ribosyl)-ATP + Diphosphate <=> ATP + 5-Phospho-alpha-D-ribose 1-diphosphate (R01071, EC 2.4.2.17). Catalysed by ATP phosphoribosyltransferase: hisG (MASS_2055).
Step 2: 1-(5-Phospho-D-ribosyl)-ATP => Phosphoribosyl-AMP. 1-(5-Phospho-D-ribosyl)-ATP + H2O <=> Phosphoribosyl-AMP + Diphosphate (R04035, EC 3.6.1.31). Catalysed by phosphoribosyl-ATP pyrophosphohydrolase: MASS_2054.
Step 3: Phosphoribosyl-AMP => 5-(5-Phospho-D-ribosylaminoformimino)-1-(5-phosphoribosyl)-imidazole-4-carboxamide. Phosphoribosyl-AMP + H2O <=> 5-(5-Phospho-D-ribosylaminoformimino)-1-(5-phosphoribosyl)-imidazole-4-carboxamide (R04037, EC 3.5.4.19). Catalysed by phosphoribosyl-AMP cyclohydrolase: MASS_2610.
Step 4: 5-(5-Phospho-D-ribosylaminoformimino)-1-(5-phosphoribosyl)-imidazole-4-carboxamide <=> N-(5'-Phospho-D-1'-ribulosylformimino)-5-amino-1-(5''-phospho-D-ribosyl)-4-imidazolecarboxamide (R04640, EC 5.3.1.16). Catalysed by phosphoribosyl isomerase A: MASS_2613.
Step 5: N-(5'-Phospho-D-1'-ribulosylformimino)-5-amino-1-(5''-phospho-D-ribosyl)-4-imidazolecarboxamide => D-erythro-1-(Imidazol-4-yl)glycerol 3-phosphate. N-(5'-Phospho-D-1'-ribulosylformimino)-5-amino-1-(5''-phospho-D-ribosyl)-4-imidazolecarboxamide + L-Glutamine <=> D-erythro-1-(Imidazol-4-yl)glycerol 3-phosphate + 1-(5'-Phosphoribosyl)-5-amino-4-imidazolecarboxamide + L-Glutamate (R04558, EC 4.3.2.10). Catalysed by imidazole glycerol-phosphate synthase subunit HisF: MASS_2611; imidazole glycerol-phosphate synthase subunit HisH: hisH (MASS_2614).
Step 6: D-erythro-1-(Imidazol-4-yl)glycerol 3-phosphate => 3-(Imidazol-4-yl)-2-oxopropyl phosphate. D-erythro-1-(Imidazol-4-yl)glycerol 3-phosphate <=> 3-(Imidazol-4-yl)-2-oxopropyl phosphate + H2O (R03457, EC 4.2.1.19). Catalysed by imidazoleglycerol-phosphate dehydratase: hisB (MASS_2615).
Step 7: 3-(Imidazol-4-yl)-2-oxopropyl phosphate <=> L-Histidinol phosphate. L-Histidinol phosphate + 2-Oxoglutarate <=> 3-(Imidazol-4-yl)-2-oxopropyl phosphate + L-Glutamate (R03243, EC 2.6.1.9). Catalysed by histidinol-phosphate aminotransferase: MASS_0245, MASS_1889, MASS_2095, MASS_2616.
Step 8: L-Histidinol phosphate => L-Histidinol. L-Histidinol phosphate + H2O <=> L-Histidinol + Orthophosphate (R03013, EC 3.1.3.15). Catalysed by histidinol-phosphatase: MASS_3515.
Step 9: L-Histidinol => L-Histidinal. L-Histidinol + NAD+ <=> L-Histidinal + NADH + H+ (R03012, EC 1.1.1.23). Catalysed by histidinol dehydrogenase: hisD (MASS_2617).
Step 10: L-Histidinal => L-Histidine. L-Histidinal + H2O + NAD+ <=> L-Histidine + NADH + H+ (R01163, EC 1.1.1.23). Catalysed by histidinol dehydrogenase: hisD.

## Reaction sequence 2
Step 1: L-Glutamate + L-Cysteine => gamma-L-Glutamyl-L-cysteine. ATP + L-Glutamate + L-Cysteine <=> ADP + Orthophosphate + gamma-L-Glutamyl-L-cysteine (R00894, EC 6.3.2.2). Catalysed by glutamate---cysteine ligase: MASS_0365.
Step 2: New starting compound: L-Histidine => Hercynine. L-Histidine + 3 S-Adenosyl-L-methionine + H+ <=> Hercynine + 3 S-Adenosyl-L-homocysteine (R01169, EC 2.1.1.44). Catalysed by L-histidine Nalpha-methyltransferase: MASS_0368.
Step 3: gamma-L-Glutamyl-L-cysteine + Hercynine => gamma-L-Glutamyl-S-(hercyn-2-yl)-L-cysteine S-oxide. Hercynine + gamma-L-Glutamyl-L-cysteine + Oxygen <=> gamma-L-Glutamyl-S-(hercyn-2-yl)-L-cysteine S-oxide + H2O (R11013, EC 1.14.99.50). Catalysed by gamma-glutamyl hercynylcysteine S-oxide synthase: MASS_0366.
Step 4: gamma-L-Glutamyl-S-(hercyn-2-yl)-L-cysteine S-oxide => S-(Hercyn-2-yl)-L-cysteine S-oxide. gamma-L-Glutamyl-S-(hercyn-2-yl)-L-cysteine S-oxide + H2O <=> S-(Hercyn-2-yl)-L-cysteine S-oxide + L-Glutamate (R11021, EC 3.5.1.118). Catalysed by gamma-glutamyl hercynylcysteine S-oxide hydrolase: MASS_0367.
Step 5: S-(Hercyn-2-yl)-L-cysteine S-oxide => Ergothioneine. S-(Hercyn-2-yl)-L-cysteine S-oxide + Reduced acceptor <=> Ergothioneine + Pyruvate + Ammonia + Acceptor (R11023, EC 4.4.1.36). Catalysed by hercynylcysteine S-oxide lyase: MASS_0369.

## Further reactions
- Imidazole-4-acetaldehyde => Imidazole-4-acetate. Imidazole-4-acetaldehyde + NAD+ + H2O <=> Imidazole-4-acetate + NADH + H+ (R04065, EC 1.2.1.3). Catalysed by aldehyde dehydrogenase (NAD+): MASS_1216, MASS_4511, MASS_4632, MASS_4814.

Name of this pathway: Histidine metabolism - Mycobacteroides abscessus subsp. bolletii 50594
KEGG pathway mabb00340
Class: Metabolism > Amino acid metabolism

## Modules complete in this genome
- Histidine biosynthesis, PRPP => histidine (M00026)
- Ergothioneine biosynthesis, bacteria, histidine => ergothioneine (M01062)
